glyoxylate assimilation in an organism or community that the file does not name
Subsystem of Generated by homology with MetaCyc database (JunGeng/Microbiota-D3), a genome-scale metabolic model of an organism or community that the file does not name. It holds 3 reactions and 4 genes.

1. acrylyl-CoA reductase, EC 1.3.1.84
   acryloyl-CoA + NADPH + H+ -> NADP+ + propanoyl-CoA  (system)
   Genes: WP_076632094.1

2. acetyl-CoA carboxyltransferase;acetyl-CoA carboxylase;acetyl-CoA carboxytransferase;acetyl/propionyl-coa carboxylase alpha chain;Biotin carboxylase;acetyl CoA carboxytransferase, EC 2.1.3.15
   acetyl-CoA + a [BCCP dimer]-N6-carboxybiotinyl-L-lysine -> malonyl-CoA + a [BCCP dimer]-N6-biotinyl-L-lysine  (system)
   Genes: WP_011374528.1 or WP_076631881.1

3. biotin carboxylase;Biotin carboxylase, EC 6.3.4.14
   ATP + hydrogencarbonate + a [BCCP dimer]-N6-biotinyl-L-lysine -> ADP + H+ + phosphate + a [BCCP dimer]-N6-carboxybiotinyl-L-lysine  (system)
   Genes: WP_011374526.1

Genes: WP_076632094.1, WP_011374528.1, WP_076631881.1, WP_011374526.1